A KEGG organism pathway
Organism: Chlamydia trachomatis L2b/UCH-2 (Prokaryotes > Bacteria > Chlamydiota > Chlamydia)
Projected from a reference pathway through KEGG orthologs, so not all of it need apply to this organism.

Interactions and regulation (reference wiring, genes placed by orthology)
* Key: -> activation, -| inhibition, => induced expression, =| repressed expression, --- binding, -+- dissociation, ..> indirect effect, -/- lost interaction, ... state change.
* L2BUCH2_00346 [ptsI] -> L2BUCH2_00347 [ptsH] (phosphorylation)
* Nitrogen is linked to L2BUCH2_00295 [ptsN]/L2BUCH2_00296 [ptsN] (relation type not given)

Genes
* L2BUCH2_00346: phosphoenolpyruvate-protein phosphotransferase [K08483; EC 2.7.3.9]
* L2BUCH2_00347: bifunctional PTS system fructose-specific transporter subunit IIA/HPr protein [K02784]
* L2BUCH2_00295: PTS system sugar transporter subunit IIA [K02806; EC 2.7.1.-]
* L2BUCH2_00296: PTS system sugar transporter subunit IIA [K02806; EC 2.7.1.-]

Name of this pathway: Phosphotransferase system (PTS) - Chlamydia trachomatis L2b/UCH-2
KEGG pathway ctru02060
Class: Environmental Information Processing > Membrane transport
